Lysine biosynthesis in Pseudomonas putida
Subsystem of Pseudomonas putida GB-1 (ModelSEED/ProjectNotebooks), a genome-scale metabolic model of Pseudomonas putida. It holds 12 reactions and 10 genes.
The model file names no subsystems; reactions are grouped by the subsystem or pathway that their identifiers have in BiGG, VMH, KEGG or MetaCyc, so a group may be only a fragment of its pathway.

reaction | equation | compartment | EC | gene rule | PMID
rxn03012 | L-2-Amino-6-oxopimelate -> tetrahydrodipicolinate + H+ + H2O | cytosol | 3.5.99.- | none (spontaneous) | -
rxn02929: 2,3,4,5-Tetrahydrodipicolinate:NADP+ oxidoreductase | tetrahydrodipicolinate + NADP <-> NADPH + H+ + Dihydrodipicolinate | cytosol | 1.3.1.26 | peg_4696 | -
rxn03031: Succinyl-CoA:2,3,4,5-tetrahydropyridine-2,6-dicarboxylate | tetrahydrodipicolinate + Succinyl-CoA + H2O <-> CoA + N-Succinyl-L-2-amino-6-oxopimelate | cytosol | 2.3.1.117 | peg_1131 | -
rxn03087: N-Succinyl-L-2,6-diaminoheptanedioate:2-ocoglytarate | 2-Oxoglutarate + N-Succinyl-L-2,6-diaminopimelate <-> L-Glutamate + N-Succinyl-L-2-amino-6-oxopimelate | cytosol | 2.6.1.17 | peg_1135 | -
rxn01973: N-Succinyl-LL-2,6-diaminoheptanedioate amidohydrolase | N-Succinyl-L-2,6-diaminopimelate + H2O <-> Succinate + LL-2,6-Diaminopimelate | cytosol | 3.5.1.18 | peg_1122 | -
rxn01974: LL-2,6-Diaminoheptanedioate 2-epimerase | LL-2,6-Diaminopimelate <-> meso-2,6-Diaminopimelate | cytosol | 5.1.1.7 | peg_5254 | -
rxn00313: meso-2,6-Diaminoheptanedioate carboxy-lyase | H+ + meso-2,6-Diaminopimelate -> CO2 + L-Lysine | cytosol | 4.1.1.20 | peg_5253 or peg_1577 | -
rxn02011: UDP-N-acetylmuramoyl-L-alanyl-D-glutamate:meso-2,6- | meso-2,6-Diaminopimelate + UDP-N-acetylmuramoyl-L-alanyl-D-glutamate + ATP -> UDP-N-acetylmuramoyl-L-alanyl-D-gamma-glutamyl-meso-2-6-diaminopimelate + H+ + Phosphate + ADP | cytosol | 6.3.2.13 | peg_4487 | -
rxn03164: UDP-N-acetylmuramoyl-L-alanyl-D-glutamyl-meso-2,6- | UDP-N-acetylmuramoyl-L-alanyl-D-gamma-glutamyl-meso-2-6-diaminopimelate + ATP + Ala-Ala -> UDP-N-acetylmuramoyl-L-alanyl-D-glutamyl-6-carboxy-L-lysyl-D-alanyl- D-alanine + H+ + Phosphate + ADP | cytosol | 6.3.2.10, 6.3.2.15 | peg_4486 | -
rxn02224: L-2-Aminoadipate-6-semialdehyde:NAD(P)+ 6-oxidoreductase | alpha-Aminoadipoyl-C6-AMP + PPi -> H+ + ATP + L-2-Aminoadipate | cytosol | 1.2.1.31 | peg_3290 | -
rxn06802: L-2-Aminoadipate-6-semialdehyde:NAD(P)+ 6-oxidoreductase | Holo-Lys2 + alpha-Aminoadipoyl-C6-AMP -> H+ + Aminoadip.-S + AMP | cytosol | 1.2.1.31 | peg_3290 | -
rxn06675: L-2-Aminoadipate-6-semialdehyde:NAD(P)+ 6-oxidoreductase | NADPH + 2 H+ + Aminoadip.-S <-> Holo-Lys2 + 2-Aminoadipate 6-semialdehyde + NADP | cytosol | 1.2.1.31 | peg_3290 | -